filtered-Reactions.tbl (DriesClose/Validation-PaRMMoSaHN): Escherichia coli serotype O:85/Salmonella enterica serotype O:17 O antigen biosynthesis
Organism: an organism or community that the file does not name
3 reactions and 1 gene.

reaction | equation | compartment | EC | gene rule | PMID
UDP-N-acetyl-D-glucosamine 2-epimerase | H2O + UDP-N-acetylglucosamine => UDP + N-Acetyl-D-mannosamine | cytosol | 5.1.3.14 | NOEMGP_17140 | -
UDP-N-acetyl-D-glucosamine 2-epimerase | UDP-N-acetylglucosamine <=> UDP-N-acetyl-D-mannosamine | cytosol | 5.1.3.14 | NOEMGP_17140 | -
N-acetyl-D-mannosamine N-acetylmannosaminohydrolase | H2O + UDP-N-acetyl-D-mannosamine => UDP + N-Acetyl-D-mannosamine | cytosol | 5.1.3.14 | NOEMGP_17140 | -